model_updatedBiggDatabase (BioSystemsUM/bit-analysis): Reactions with no subsystem (part 2 of 4)
Organism: an organism or community that the file does not name
545 reactions and 314 genes.

130. 3hhexACP c→h2o c+thex2eACP c (3HAD60__cytop), EC 2.3.1.86, 2.3.1.85, 4.2.1.59, 4.2.1.58
   3hhexACP c (R)-3-Hydroxyhexanoyl-[acyl-carrier protein] → h2o c H2O H2O + thex2eACP c Trans-Hex-2-enoyl-[acyl-carrier protein]  (cytosol)
   Genes: WP_002885470

131. gal1p c+h c+utp c⇌ppi c+udpgal c (GALT__cytop), EC 2.7.7.10, 2.7.7.64
   utp c UTP C9H11N2O15P3 + h c H+ + gal1p c Alpha-D-Galactose 1-phosphate ⇌ ppi c Diphosphate + udpgal c UDPgalactose  (cytosol)
   Genes: WP_014621782

132. orot5p c+ppi c⇌orot c+prpp c (ORPT__cytop), EC 2.4.2.10
   orot5p c Orotidine 5'-phosphate + ppi c Diphosphate ⇌ prpp c 5-Phospho-alpha-D-ribose 1-diphosphate + orot c Orotate C5H3N2O4  (cytosol)
   Genes: WP_011681117

133. atp c+h2o c+nac c+prpp c→adp c+nicrnt c+pi c+ppi c (NAMNPP__cytop), EC 6.3.4.21
   nac c Nicotinate + prpp c 5-Phospho-alpha-D-ribose 1-diphosphate + atp c ATP C10H12N5O13P3 + h2o c H2O H2O → pi c Phosphate + adp c ADP C10H12N5O10P2 + nicrnt c Nicotinate D-ribonucleotide + ppi c Diphosphate  (cytosol)
   Genes: WP_014621122

134. h c+nac c+prpp c⇌nicrnt c+ppi c (NAPRT__cytop), EC 2.4.2.11
   h c H+ + nac c Nicotinate + prpp c 5-Phospho-alpha-D-ribose 1-diphosphate ⇌ nicrnt c Nicotinate D-ribonucleotide + ppi c Diphosphate  (cytosol)
   Genes: WP_014621122

135. amp c+pppi c⇌adp c+ppi c (ADK2__cytop), EC 2.7.4.3
   amp c AMP C10H12N5O7P + pppi c Inorganic triphosphate ⇌ adp c ADP C10H12N5O10P2 + ppi c Diphosphate  (cytosol)
   Genes: WP_002952136

136. g1p c+h c+utp c⇌ppi c+udpg c (GALUi__cytop), EC 2.7.7.64, 2.7.7.9
   utp c UTP C9H11N2O15P3 + h c H+ + g1p c D-Glucose 1-phosphate ⇌ ppi c Diphosphate + udpg c UDPglucose  (cytosol)
   Genes: WP_014621993

137. atp c+h c+nmn c⇌nad c+ppi c (NMNAT__cytop), EC 2.7.7.18, 2.7.7.1
   nmn c NMN C11H14N2O8P + h c H+ + atp c ATP C10H12N5O13P3 ⇌ nad c Nicotinamide adenine dinucleotide + ppi c Diphosphate  (cytosol)
   Genes: WP_002951698

138. nad c+dhlpro c→h c+nadh c+lpro c (GCCc__cytop), EC 1.8.1.4
   dhlpro c Dihydrolipolprotein H2S2X + nad c Nicotinamide adenine dinucleotide → h c H+ + nadh c Nicotinamide adenine dinucleotide - reduced + lpro c Lipoylprotein S2X  (cytosol)
   Genes: WP_011227227 or WP_014621191 or WP_014608095

139. akg c+cys L c+h c⇌glu L c+mercppyr c (ASPTA4__cytop)
   akg c 2-Oxoglutarate + h c H+ + cys L c L-Cysteine ⇌ glu L c L-Glutamate + mercppyr c Mercaptopyruvate  (cytosol)
   Genes: WP_011680586 or WP_014621227 or WP_014621460 or WP_011226456 or WP_011680761

140. akg c+asp L c⇌glu L c+oaa c (ASPTA__cytop), EC 2.6.1.1
   akg c 2-Oxoglutarate + asp L c L-Aspartate ⇌ glu L c L-Glutamate + oaa c Oxaloacetate  (cytosol)
   Genes: WP_011680586 or WP_014621227 or WP_014621460 or WP_011226456 or WP_011680761

141. 3php c+glu L c→akg c+pser L c (PSERT__cytop), EC 2.6.1.52
   glu L c L-Glutamate + 3php c 3-Phosphohydroxypyruvate → pser L c O-Phospho-L-serine + akg c 2-Oxoglutarate  (cytosol)
   Genes: WP_011227455

142. acorn c+akg c⇌acg5sa c+glu L c (ACOTA__cytop), EC 2.6.1.11
   akg c 2-Oxoglutarate + acorn c N2-Acetyl-L-ornithine ⇌ glu L c L-Glutamate + acg5sa c N-Acetyl-L-glutamate 5-semialdehyde  (cytosol)
   Genes: WP_011680827

143. atp c+glu L c+trnaglu c→amp c+glutrna c+ppi c (GLUTRS__cytop), EC 6.1.1.17, 6.1.1.24
   trnaglu c TRNA (Glu) + glu L c L-Glutamate + atp c ATP C10H12N5O13P3 → amp c AMP C10H12N5O7P + ppi c Diphosphate + glutrna c L-Glutamyl-tRNA(Glu)  (cytosol)
   Genes: WP_002953532

144. ctp c+h c+0.01pa LLA c⇌ppi c+0.01cdpdag LLA c (DASYN_LLA__cytop)
   h c H+ + ctp c CTP C9H12N3O14P3 + 0.01 pa LLA c Phosphatidic acid Lactis specific ⇌ ppi c Diphosphate + 0.01 cdpdag LLA c CDPdiacylglycerol lactis specific  (cytosol)
   Genes: WP_014607913

145. glyc3p c+0.01cdpdag LLA c⇌cmp c+h c+0.01pgp LLA c (PGSA_LLA__cytop)
   glyc3p c Glycerol 3-phosphate + 0.01 cdpdag LLA c CDPdiacylglycerol lactis specific ⇌ h c H+ + cmp c CMP C9H12N3O8P + 0.01 pgp LLA c Phosphatidylglycerophosphate lactis specific  (cytosol)
   Genes: WP_002947777

146. atp c+cmp c⇌adp c+cdp c (CYTK1__cytop), EC 2.7.4.25, 2.7.4.14
   cmp c CMP C9H12N3O8P + atp c ATP C10H12N5O13P3 ⇌ adp c ADP C10H12N5O10P2 + cdp c CDP C9H12N3O11P2  (cytosol)
   Genes: WP_014621653

147. cdp c+trdrd c→dcdp c+h2o c+trdox c (RNDR3__cytop), EC 1.17.4.1
   cdp c CDP C9H12N3O11P2 + trdrd c Reduced thioredoxin → dcdp c DCDP C9H12N3O10P2 + trdox c Oxidized thioredoxin + h2o c H2O H2O  (cytosol)
   Genes: WP_014621730 and WP_002946459

148. atp c+dcmp c⇌adp c+dcdp c (CYTK2__cytop), EC 2.7.4.25, 2.7.4.14, 2.7.4.13
   dcmp c DCMP C9H12N3O7P + atp c ATP C10H12N5O13P3 ⇌ adp c ADP C10H12N5O10P2 + dcdp c DCDP C9H12N3O10P2  (cytosol)
   Genes: WP_014621653

149. atp c+dcdp c⇌adp c+dctp c (NDPK7__cytop), EC 2.7.4.6
   dcdp c DCDP C9H12N3O10P2 + atp c ATP C10H12N5O13P3 ⇌ adp c ADP C10H12N5O10P2 + dctp c DCTP C9H12N3O13P3  (cytosol)
   Genes: WP_002947909

150. h c+nadph c+trdox c→nadp c+trdrd c (TRDR__cytop), EC 1.6.4.5, 1.8.1.9
   h c H+ + nadph c Nicotinamide adenine dinucleotide phosphate - reduced + trdox c Oxidized thioredoxin → nadp c Nicotinamide adenine dinucleotide phosphate + trdrd c Reduced thioredoxin  (cytosol)
   Genes: WP_014621791 or WP_011226467

151. trdrd c+utp c→dutp c+h2o c+trdox c (RNTR4__cytop), EC 1.17.4.2
   utp c UTP C9H11N2O15P3 + trdrd c Reduced thioredoxin → trdox c Oxidized thioredoxin + dutp c DUTP C9H11N2O14P3 + h2o c H2O H2O  (cytosol)
   Genes: WP_014622053 or WP_011680658

152. atp c+dudp c⇌adp c+dutp c (NDPK6__cytop), EC 2.7.4.6
   dudp c DUDP C9H11N2O11P2 + atp c ATP C10H12N5O13P3 ⇌ adp c ADP C10H12N5O10P2 + dutp c DUTP C9H11N2O14P3  (cytosol)
   Genes: WP_002947909

153. dutp c+h2o c→dump c+h c+ppi c (DUTPDP__cytop), EC 3.6.1.9, 3.6.1.23
   dutp c DUTP C9H11N2O14P3 + h2o c H2O H2O → h c H+ + dump c DUMP C9H11N2O8P + ppi c Diphosphate  (cytosol)
   Genes: WP_002947069

154. dump c+mlthf c⇌dhf c+dtmp c (TMDS_copy2__cytop), EC 2.1.1.45
   mlthf c 5,10-Methylenetetrahydrofolate + dump c DUMP C9H11N2O8P ⇌ dtmp c DTMP C10H13N2O8P + dhf c 7,8-Dihydrofolate  (cytosol)
   Genes: WP_014621335

155. atp c+dtmp c⇌adp c+dtdp c (DTMPK__cytop), EC 2.7.4.9, 2.7.4.12, 2.7.4.13
   dtmp c DTMP C10H13N2O8P + atp c ATP C10H12N5O13P3 ⇌ adp c ADP C10H12N5O10P2 + dtdp c DTDP C10H13N2O11P2  (cytosol)
   Genes: WP_002946312

156. atp c+dtdp c⇌adp c+dttp c (NDPK4__cytop), EC 2.7.4.6
   dtdp c DTDP C10H13N2O11P2 + atp c ATP C10H12N5O13P3 ⇌ adp c ADP C10H12N5O10P2 + dttp c DTTP C10H13N2O14P3  (cytosol)
   Genes: WP_002947909

157. dttp c+g1p c+h c→dtdpglu c+ppi c (G1PTT__cytop), EC 2.7.7.24
   h c H+ + g1p c D-Glucose 1-phosphate + dttp c DTTP C10H13N2O14P3 → ppi c Diphosphate + dtdpglu c DTDPglucose  (cytosol)
   Genes: WP_011681286

158. dtdpglu c→dtdp4d6dg c+h2o c (TDPGDH__cytop), EC 4.2.1.46
   dtdpglu c DTDPglucose → dtdp4d6dg c DTDP-4-dehydro-6-deoxy-D-glucose + h2o c H2O H2O  (cytosol)
   Genes: WP_014621668 or WP_002947383

159. dtdp4d6dg c→dtdp4d6dm c (TDPDRE__cytop), EC 5.1.3.13
   dtdp4d6dg c DTDP-4-dehydro-6-deoxy-D-glucose → dtdp4d6dm c DTDP-4-dehydro-6-deoxy-L-mannose  (cytosol)
   Genes: WP_011226149

160. dttp c+g1p c+h c→ppi c+dtdpglc c (G1PTMT__cytop)
   h c H+ + g1p c D-Glucose 1-phosphate + dttp c DTTP C10H13N2O14P3 → dtdpglc c DTDPglucose + ppi c Diphosphate  (cytosol)
   Genes: WP_011681286

161. dtdpglc c→dtdp4d6dg c+h2o c (TDPGDH_1__cytop)
   dtdpglc c DTDPglucose → dtdp4d6dg c DTDP-4-dehydro-6-deoxy-D-glucose + h2o c H2O H2O  (cytosol)
   Genes: WP_002947383

162. atp c+dump c⇌adp c+dudp c (URIDK2r__cytop), EC 2.7.4.4, 2.7.4.9, 2.7.4.13
   dump c DUMP C9H11N2O8P + atp c ATP C10H12N5O13P3 ⇌ adp c ADP C10H12N5O10P2 + dudp c DUDP C9H11N2O11P2  (cytosol)
   Genes: WP_002949867

163. dcmp c+h c+h2o c⇌dump c+nh4 c (DCMPDA__cytop), EC 3.5.4.12
   dcmp c DCMP C9H12N3O7P + h c H+ + h2o c H2O H2O ⇌ dump c DUMP C9H11N2O8P + nh4 c Ammonium  (cytosol)
   Genes: WP_002951893

164. atp c+cdg c+nh4 c→adp c+h c+h2o c+pi c+preq0 c (CCGS__cytop), EC 6.3.4.20
   cdg c 7-deaza-7-carboxyguanine + atp c ATP C10H12N5O13P3 + nh4 c Ammonium → pi c Phosphate + adp c ADP C10H12N5O10P2 + h c H+ + h2o c H2O H2O + preq0 c 7-cyano-7-carbaguanine  (cytosol)
   Genes: WP_011681062

165. adn c+h c+h2o c→ins c+nh4 c (ADA__cytop), EC 3.5.4.4
   h c H+ + adn c Adenosine + h2o c H2O H2O → ins c Inosine + nh4 c Ammonium  (cytosol)
   Genes: WP_011225786 or WP_014608735

166. atp c+glu L c+nh4 c→adp c+gln L c+h c+pi c (GLNS__cytop), EC 6.3.1.2
   glu L c L-Glutamate + atp c ATP C10H12N5O13P3 + nh4 c Ammonium → pi c Phosphate + adp c ADP C10H12N5O10P2 + h c H+ + gln L c L-Glutamine  (cytosol)
   Genes: WP_011681641

167. f6p c+gln L c→gam6p c+glu L c (GF6PTA__cytop), EC 2.6.1.16
   f6p c D-Fructose 6-phosphate + gln L c L-Glutamine → gam6p c D-Glucosamine 6-phosphate + glu L c L-Glutamate  (cytosol)
   Genes: WP_014621492

168. gam6p c+h2o c→f6p c+nh4 c (G6PDA__cytop), EC 3.5.99.6
   gam6p c D-Glucosamine 6-phosphate + h2o c H2O H2O → f6p c D-Fructose 6-phosphate + nh4 c Ammonium  (cytosol)
   Genes: WP_041829023

169. atp c+f6p c→adp c+fdp c+h c (PFK__cytop), EC 2.7.1.11
   atp c ATP C10H12N5O13P3 + f6p c D-Fructose 6-phosphate → adp c ADP C10H12N5O10P2 + h c H+ + fdp c D-Fructose 1,6-bisphosphate  (cytosol)
   Genes: WP_011681243

170. fdp c⇌dhap c+g3p c (FBA__cytop), EC 4.1.2.13
   fdp c D-Fructose 1,6-bisphosphate ⇌ g3p c Glyceraldehyde 3-phosphate + dhap c Dihydroxyacetone phosphate  (cytosol)
   Genes: WP_014608782

171. dhap c+h c+nadh c→glyc3p c+nad c (G3PD1ir__cytop), EC 1.1.1.94, 1.1.1.8
   h c H+ + nadh c Nicotinamide adenine dinucleotide - reduced + dhap c Dihydroxyacetone phosphate → glyc3p c Glycerol 3-phosphate + nad c Nicotinamide adenine dinucleotide  (cytosol)
   Genes: WP_011226601

172. cdpdddecg c+glyc3p c→cmp c+h c+pgp120 c (PGSA120__cytop), EC 2.7.8.5
   glyc3p c Glycerol 3-phosphate + cdpdddecg c CDP-1,2-didodecanoylglycerol → h c H+ + cmp c CMP C9H12N3O8P + pgp120 c Phosphatidylglycerophosphate (didodecanoyl, n-C12:0)  (cytosol)
   Genes: WP_002947777

173. cmp c+h c+h2o c→nh4 c+ump c (CMPDAi__cytop), EC 3.5.4.12
   h c H+ + cmp c CMP C9H12N3O8P + h2o c H2O H2O → nh4 c Ammonium + ump c UMP C9H11N2O9P  (cytosol)
   Genes: WP_002951893

174. atp c+nh4 c+utp c→adp c+ctp c+2.0h c+pi c (CTPS1__cytop), EC 6.3.4.2
   utp c UTP C9H11N2O15P3 + atp c ATP C10H12N5O13P3 + nh4 c Ammonium → pi c Phosphate + adp c ADP C10H12N5O10P2 + 2 h c H+ + ctp c CTP C9H12N3O14P3  (cytosol)
   Genes: WP_002949230

175. ctp c+trdrd c→dctp c+h2o c+trdox c (RNTR3__cytop), EC 1.17.4.2
   ctp c CTP C9H12N3O14P3 + trdrd c Reduced thioredoxin → dctp c DCTP C9H12N3O13P3 + trdox c Oxidized thioredoxin + h2o c H2O H2O  (cytosol)
   Genes: WP_014622053 or WP_011680658

176. atp c+cdp c⇌adp c+ctp c (NDPK3__cytop), EC 2.7.4.6
   cdp c CDP C9H12N3O11P2 + atp c ATP C10H12N5O13P3 ⇌ adp c ADP C10H12N5O10P2 + ctp c CTP C9H12N3O14P3  (cytosol)
   Genes: WP_002947909 or WP_014621699

177. 4ppan c+ctp c+cys L c→4ppcys c+cdp c+h c+pi c (PPNCL__cytop), EC 6.3.2.5
   4ppan c D-4'-Phosphopantothenate + ctp c CTP C9H12N3O14P3 + cys L c L-Cysteine → pi c Phosphate + h c H+ + cdp c CDP C9H12N3O11P2 + 4ppcys c N-((R)-4-Phosphopantothenoyl)-L-cysteine  (cytosol)
   Genes: WP_014608202

178. 4ppcys c+h c→co2 c+pan4p c (PPCDC__cytop), EC 4.1.1.36
   h c H+ + 4ppcys c N-((R)-4-Phosphopantothenoyl)-L-cysteine → pan4p c Pantetheine 4'-phosphate + co2 c CO2 CO2  (cytosol)
   Genes: WP_014608202

179. atp c+h c+pan4p c→dpcoa c+ppi c (PTPATi__cytop), EC 2.7.7.3
   pan4p c Pantetheine 4'-phosphate + h c H+ + atp c ATP C10H12N5O13P3 → ppi c Diphosphate + dpcoa c Dephospho-CoA  (cytosol)
   Genes: WP_014621910

180. atp c+dpcoa c→adp c+coa c+h c (DPCOAK__cytop), EC 2.7.1.24
   atp c ATP C10H12N5O13P3 + dpcoa c Dephospho-CoA → adp c ADP C10H12N5O10P2 + h c H+ + coa c Coenzyme A  (cytosol)
   Genes: WP_014621355

181. accoa c+ser L c⇌acser c+coa c (SERAT__cytop), EC 2.3.1.30
   accoa c Acetyl-CoA + ser L c L-Serine ⇌ acser c O-Acetyl-L-serine + coa c Coenzyme A  (cytosol)
   Genes: WP_041827423 or WP_002948444

182. acser c+h2s c→ac c+cys L c+h c (CYSS__cytop), EC 2.5.1.65, 2.5.1.47
   acser c O-Acetyl-L-serine + h2s c Hydrogen sulfide → ac c Acetate + h c H+ + cys L c L-Cysteine  (cytosol)
   Genes: WP_014621180 or WP_011225850

183. cys L c+iscs c→ala L c+iscssh c (ICYSDS__cytop)
   iscs c IscS sulfur acceptor protein + cys L c L-Cysteine → iscssh c IscS with bound sulfur + ala L c L-Alanine  (cytosol)
   Genes: WP_011680670 or WP_014608554 or WP_002949814

184. ala L c+pimACP c→8aonn c+ACP c+co2 c (AOXSr2__cytop), EC 2.3.1.47
   pimACP c Pimeloyl-[acyl-carrier protein] + ala L c L-Alanine → 8aonn c 8-Amino-7-oxononanoate + co2 c CO2 CO2 + ACP c Acyl carrier protein  (cytosol)
   Genes: WP_152902827

185. akg c+ala L c⇌glu L c+pyr c (ALATA_L__cytop), EC 2.6.1.2
   akg c 2-Oxoglutarate + ala L c L-Alanine ⇌ glu L c L-Glutamate + pyr c Pyruvate  (cytosol)
   Genes: WP_011680586 or WP_014621460 or WP_011226456

186. acorn c+glu L c⇌acglu c+orn L c (ORNTAC_1__cytop), EC 2.3.1.35
   glu L c L-Glutamate + acorn c N2-Acetyl-L-ornithine ⇌ acglu c N-Acetyl-L-glutamate + orn__L_c_L Ornithine C5H13N2O2  (cytosol)
   Genes: WP_014621229

187. acglu c+atp c→acg5p c+adp c (ACGK__cytop), EC 2.7.2.8
   acglu c N-Acetyl-L-glutamate + atp c ATP C10H12N5O13P3 → adp c ADP C10H12N5O10P2 + acg5p c N-Acetyl-L-glutamyl 5-phosphate  (cytosol)
   Genes: WP_014608052

188. acorn c+glu L c⇌acglu c+orn c (ORNTAC__cytop), EC 2.3.1.35
   glu L c L-Glutamate + acorn c N2-Acetyl-L-ornithine ⇌ acglu c N-Acetyl-L-glutamate + orn c Ornithine  (cytosol)
   Genes: WP_014621229

189. cbp c+orn c⇌citr L c+h c+pi c (OCBT__cytop), EC 2.1.3.3
   orn c Ornithine + cbp c Carbamoyl phosphate ⇌ pi c Phosphate + h c H+ + citr L c L-Citrulline  (cytosol)
   Genes: WP_014621346

190. cbp c+orn L c⇌citr L c+h c+pi c (OCBT_1__cytop), EC 2.1.3.3
   orn__L_c_L Ornithine C5H13N2O2 + cbp c Carbamoyl phosphate ⇌ pi c Phosphate + h c H+ + citr L c L-Citrulline  (cytosol)
   Genes: WP_014621346

191. asp L c+atp c+citr L c→amp c+argsuc c+h c+ppi c (ARGSS__cytop), EC 6.3.4.5
   citr L c L-Citrulline + asp L c L-Aspartate + atp c ATP C10H12N5O13P3 → amp c AMP C10H12N5O7P + argsuc c N(omega)-(L-Arginino)succinate + h c H+ + ppi c Diphosphate  (cytosol)
   Genes: WP_002953531

192. argsuc c⇌arg L c+fum c (ARGSL__cytop), EC 4.3.2.1
   argsuc c N(omega)-(L-Arginino)succinate ⇌ arg L c L-Arginine + fum c Fumarate  (cytosol)
   Genes: WP_002953530

193. arg L c+atp c+trnaarg c→amp c+argtrna c+ppi c (ARGTRS__cytop), EC 6.1.1.19
   trnaarg c TRNA(Arg) + arg L c L-Arginine + atp c ATP C10H12N5O13P3 → amp c AMP C10H12N5O7P + argtrna c L-Arginyl-tRNA(Arg) + ppi c Diphosphate  (cytosol)
   Genes: WP_014621010

194. dcamp c⇌amp c+fum c (ADSL1r__cytop), EC 4.3.2.2
   dcamp c N6-(1,2-Dicarboxyethyl)-AMP ⇌ amp c AMP C10H12N5O7P + fum c Fumarate  (cytosol)
   Genes: WP_002948159

195. 25aics c⇌aicar c+fum c (ADSL2r__cytop), EC 4.3.2.2
   25aics c (S)-2-[5-Amino-1-(5-phospho-D-ribosyl)imidazole-4-carboxamido]succinate ⇌ aicar c 5-Amino-1-(5-Phospho-D-ribosyl)imidazole-4-carboxamide + fum c Fumarate  (cytosol)
   Genes: WP_002948159

196. gmeACP c+h c+malACP c→ACP c+co2 c+opmeACP c (OPMEACPS__cytop)
   h c H+ + malACP c Malonyl-[acyl-carrier protein] + gmeACP c Glutaryl-[acyl-carrier protein] methyl ester → co2 c CO2 CO2 + ACP c Acyl carrier protein + opmeACP c 3-Oxo-pimeloyl-[acyl-carrier protein] methyl ester  (cytosol)
   Genes: WP_011680782

197. h c+nadph c+opmeACP c→hpmeACP c+nadp c (OPMEACPR__cytop)
   h c H+ + nadph c Nicotinamide adenine dinucleotide phosphate - reduced + opmeACP c 3-Oxo-pimeloyl-[acyl-carrier protein] methyl ester → nadp c Nicotinamide adenine dinucleotide phosphate + hpmeACP c 3-Hydroxypimeloyl-[acyl-carrier protein] methyl ester  (cytosol)
   Genes: WP_014621399 or WP_002949780

198. hpmeACP c→epmeACP c+h2o c (OPMEACPD__cytop), EC 4.2.1.59
   hpmeACP c 3-Hydroxypimeloyl-[acyl-carrier protein] methyl ester → h2o c H2O H2O + epmeACP c Enoylpimeloyl-[acyl-carrier protein] methyl ester  (cytosol)
   Genes: WP_002885470

199. glyald c+h c+nadh c⇌glyc c+nad c (ALCD19__cytop), EC 1.1.1.72, 1.1.1.21
   h c H+ + nadh c Nicotinamide adenine dinucleotide - reduced + glyald c D-Glyceraldehyde ⇌ glyc c Glycerol + nad c Nicotinamide adenine dinucleotide  (cytosol)
   Genes: WP_011681096

200. 0.02pg LLA c⇌glyc c+0.01clpn LLA c (CLPNS_LLA__cytop)
   0.02 pg LLA c Phospatidylglycerol Lactis specific ⇌ glyc c Glycerol + 0.01 clpn LLA c Cardiolipin lactis specific  (cytosol)
   Genes: WP_197535125

201. dhor S c+nad c⇌h c+nadh c+orot c (DHORD6__cytop)
   nad c Nicotinamide adenine dinucleotide + dhor S c (S)-Dihydroorotate → h c H+ + nadh c Nicotinamide adenine dinucleotide - reduced + orot c Orotate C5H3N2O4  (cytosol)
   Genes: WP_014608411 and WP_014621544 and WP_002952956 Closed in the default model.

202. h2o c+nad c+4hbald c⇌4hbz c+2.0h c+nadh c (VNDH_2__cytop), EC 1.2.1.64, 1.2.1.28
   4hbald c 4-Hydroxybenzaldehyde + nad c Nicotinamide adenine dinucleotide + h2o c H2O H2O ⇌ 2 h c H+ + nadh c Nicotinamide adenine dinucleotide - reduced + 4hbz c 4-Hydroxybenzoate  (cytosol)
   Genes: WP_002951091

203. h c+nadph c+uaccg c→nadp c+uamr c (UAPGR__cytop), EC 1.3.1.98
   h c H+ + nadph c Nicotinamide adenine dinucleotide phosphate - reduced + uaccg c UDP-N-acetyl-3-O-(1-carboxyvinyl)-D-glucosamine → uamr c UDP-N-acetylmuramate + nadp c Nicotinamide adenine dinucleotide phosphate  (cytosol)
   Genes: WP_011681479

204. ala L c+atp c+uamr c→adp c+h c+pi c+uama c (UAMAS__cytop), EC 6.3.2.8
   uamr c UDP-N-acetylmuramate + ala L c L-Alanine + atp c ATP C10H12N5O13P3 → pi c Phosphate + adp c ADP C10H12N5O10P2 + h c H+ + uama c UDP-N-acetylmuramoyl-L-alanine  (cytosol)
   Genes: WP_014607936

205. h c+hdeACP c+pi c→ACP c+hdceap c (ACPPAT161__cytop)
   hdeACP c Cis-hexadec-9-enoyl-[acyl-carrier protein] (n-C16:1) + pi c Phosphate + h c H+ → hdceap c Hexadecanoyl-phosphate (n-C16:1) + ACP c Acyl carrier protein  (cytosol)
   Genes: WP_011680588

206. glyc3p c+hdceap c→1hdec9eg3p c+h c+pi c (APG3PAT161__cytop)
   hdceap c Hexadecanoyl-phosphate (n-C16:1) + glyc3p c Glycerol 3-phosphate → pi c Phosphate + 1hdec9eg3p c 1-hexadec-9-enoyl-sn-glycerol 3-phosphate + h c H+  (cytosol)
   Genes: WP_002950167

207. 2cpr5p c+h c→3ig3p c+co2 c+h2o c (IGPS__cytop), EC 4.1.1.48
   2cpr5p c 1-(2-Carboxyphenylamino)-1-deoxy-D-ribulose 5-phosphate + h c H+ → co2 c CO2 CO2 + 3ig3p c C'-(3-Indolyl)-glycerol 3-phosphate + h2o c H2O H2O  (cytosol)
   Genes: WP_011681518

208. 3ig3p c+ser L c→g3p c+h2o c+trp L c (TRPS1__cytop), EC 4.2.1.20
   ser L c L-Serine + 3ig3p c C'-(3-Indolyl)-glycerol 3-phosphate → g3p c Glyceraldehyde 3-phosphate + trp L c L-Tryptophan + h2o c H2O H2O  (cytosol)
   Genes: WP_014608624 and WP_014608623

209. e4p c+xu5p D c⇌f6p c+g3p c (TKT2__cytop), EC 2.2.1.1
   xu5p D c D-Xylulose 5-phosphate + e4p c D-Erythrose 4-phosphate ⇌ g3p c Glyceraldehyde 3-phosphate + f6p c D-Fructose 6-phosphate  (cytosol)
   Genes: WP_011680734

210. man6p c⇌f6p c (MAN6PI__cytop), EC 5.3.1.8
   man6p c D-Mannose 6-phosphate ⇌ f6p c D-Fructose 6-phosphate  (cytosol)
   Genes: WP_011226534

211. g6p c⇌f6p c (PGI__cytop), EC 5.3.1.9
   g6p c D-Glucose 6-phosphate ⇌ f6p c D-Fructose 6-phosphate  (cytosol)
   Genes: WP_014621107

212. akg c+trp L c⇌glu L c+indpyr c (TRPTA__cytop), EC 2.6.1.27
   akg c 2-Oxoglutarate + trp L c L-Tryptophan ⇌ indpyr c Indolepyruvate C11H8NO3 + glu L c L-Glutamate  (cytosol)
   Genes: WP_011680586 or WP_014621227 or WP_014621460 or WP_011226456 or WP_011680761

213. 26dap LL c+akg c⇌glu L c+h c+h2o c+thdp c (LDAPAT__cytop), EC 2.6.1.83
   akg c 2-Oxoglutarate + 26dap LL c LL-2,6-Diaminoheptanedioate ⇌ h c H+ + thdp c 2,3,4,5-Tetrahydrodipicolinate + glu L c L-Glutamate + h2o c H2O H2O  (cytosol)
   Genes: WP_014621227

214. akg c+val L c⇌3mob c+glu L c (VALTA__cytop), EC 2.6.1.6, 2.6.1.42
   akg c 2-Oxoglutarate + val L c L-Valine ⇌ 3mob c 3-Methyl-2-oxobutanoate + glu L c L-Glutamate  (cytosol)
   Genes: WP_014621339

215. 3mob c+h c+nadh c⇌nad c+2h3mb c (2H3MBDH__cytop)
   h c H+ + nadh c Nicotinamide adenine dinucleotide - reduced + 3mob c 3-Methyl-2-oxobutanoate ⇌ 2h3mb c 2 hydroxy 3 methyl butanoate + nad c Nicotinamide adenine dinucleotide  (cytosol)
   Genes: WP_014621038

216. 3c2hmp c+nad c→3c4mop c+h c+nadh c (IPMD__cytop), EC 1.1.1.85
   3c2hmp c 3-Carboxy-2-hydroxy-4-methylpentanoate + nad c Nicotinamide adenine dinucleotide → h c H+ + nadh c Nicotinamide adenine dinucleotide - reduced + 3c4mop c 3-Carboxy-4-methyl-2-oxopentanoate  (cytosol)
   Genes: WP_014621727 or WP_011681247

217. dhor S c+h2o c⇌cbasp c+h c (DHORTS__cytop), EC 3.5.2.3
   dhor S c (S)-Dihydroorotate + h2o c H2O H2O ⇌ h c H+ + cbasp c N-Carbamoyl-L-aspartate  (cytosol)
   Genes: WP_014621598

218. h c+malACP c+myrsACP c→3opalmACP c+ACP c+co2 c (3OAS160__cytop), EC 2.3.1.86
   h c H+ + malACP c Malonyl-[acyl-carrier protein] + myrsACP c Myristoyl-ACP (n-C14:0ACP) → co2 c CO2 CO2 + 3opalmACP c 3-Oxohexadecanoyl-[acyl-carrier protein] + ACP c Acyl carrier protein  (cytosol)
   Genes: WP_002949773 or WP_011680782

219. coa c+2.0nadp c+mev R c←2.0h c+2.0nadph c+hmgcoa c (HMGCOAR__cytop), EC 1.1.1.34
   2 h c H+ + 2 nadph c Nicotinamide adenine dinucleotide phosphate - reduced + hmgcoa c Hydroxymethylglutaryl CoA C27H39N7O20P3S → 2 nadp c Nicotinamide adenine dinucleotide phosphate + mev R c R Mevalonate C6H11O4 + coa c Coenzyme A  (cytosol)
   Genes: WP_014621334

220. atp c+mev R c→adp c+h c+5pmev c (MEVK1__cytop), EC 2.7.1.36
   mev R c R Mevalonate C6H11O4 + atp c ATP C10H12N5O13P3 → adp c ADP C10H12N5O10P2 + h c H+ + 5pmev c R 5 Phosphomevalonate C6H10O7P  (cytosol)
   Genes: WP_014608097

221. h c+hexacp c+malacp c→co2 c+3oxocacp c+acp c (MCMAT3__cytop)
   h c H+ + hexacp c Hexanoyl acyl carrier protein + malacp_c_Malonyl acyl carrier protein → co2 c CO2 CO2 + 3oxocacp c 3 Oxooctanoyl acyl carrier protein + acp c Acyl carrier Protein  (cytosol)
   Genes: WP_011680782

222. h c+nadph c+3oxocacp c→nadp c+3hocacp c (HOCR3__cytop)
   h c H+ + nadph c Nicotinamide adenine dinucleotide phosphate - reduced + 3oxocacp c 3 Oxooctanoyl acyl carrier protein → nadp c Nicotinamide adenine dinucleotide phosphate + 3hocacp c 3 Hydroxyoctanoyl acyl carrier protein  (cytosol)
   Genes: WP_002949780

223. 3hocacp c→h2o c+2toceacp c (HOCHL3__cytop)
   3hocacp c 3 Hydroxyoctanoyl acyl carrier protein → 2toceacp c Trans Oct 2 enoyl acp + h2o c H2O H2O  (cytosol)
   Genes: WP_002885470

224. 2.0h c+mlthf c+nadph c→5mthf c+nadp c (MTHFR3__cytop), EC 1.5.1.20
   2 h c H+ + nadph c Nicotinamide adenine dinucleotide phosphate - reduced + mlthf c 5,10-Methylenetetrahydrofolate → nadp c Nicotinamide adenine dinucleotide phosphate + 5mthf c 5-Methyltetrahydrofolate  (cytosol)
   Genes: WP_014621437

225. alac S c+h c→co2 c+actn R c (ACLDC__cytop), EC 4.1.1.5
   h c H+ + alac S c (S)-2-Acetolactate → actn R c R Acetoin C4H8O2 + co2 c CO2 CO2  (cytosol)
   Genes: WP_011227170

226. nad c+actn R c→h c+nadh c+diact c (ACTD__cytop), EC 1.1.1.303
   actn R c R Acetoin C4H8O2 + nad c Nicotinamide adenine dinucleotide → diact_c_Diacetyl C4H6O2 + h c H+ + nadh c Nicotinamide adenine dinucleotide - reduced  (cytosol)
   Genes: WP_002949780

227. h c+thrp c→co2 c+applp c (THRPDC__cytop), EC 4.1.1.81
   h c H+ + thrp c L-Threonine O-3-phosphate → applp c D-1-Aminopropan-2-ol O-phosphate + co2 c CO2 CO2  (cytosol)
   Genes: WP_011681272

228. h c+nadh c+o2 c→h2o2 c+nad c (NOX__cytop), EC 1.6.3.1, 1.6.3.3
   h c H+ + nadh c Nicotinamide adenine dinucleotide - reduced + o2 c O2 O2 → h2o2 c Hydrogen peroxide + nad c Nicotinamide adenine dinucleotide  (cytosol)
   Genes: WP_011681305

229. acald c+h2o c+nad c→ac c+2.0h c+nadh c (ALDD2x__cytop), EC 1.2.1.5, 1.2.1.3
   acald c Acetaldehyde + nad c Nicotinamide adenine dinucleotide + h2o c H2O H2O → ac c Acetate + 2 h c H+ + nadh c Nicotinamide adenine dinucleotide - reduced  (cytosol)
   Genes: WP_002951091

230. butACP c+h c+malACP c→3ohexACP c+ACP c+co2 c (3OAS60__cytop), EC 2.3.1.86
   h c H+ + malACP c Malonyl-[acyl-carrier protein] + butACP c Butyryl-ACP (n-C4:0ACP) → 3ohexACP c 3-Oxohexanoyl-[acyl-carrier protein] + co2 c CO2 CO2 + ACP c Acyl carrier protein  (cytosol)
   Genes: WP_002949773 or WP_011680782

231. atp c+gly c+pram c⇌adp c+gar c+h c+pi c (PRAGSr__cytop), EC 6.3.4.13
   gly c Glycine + pram c 5-Phospho-beta-D-ribosylamine + atp c ATP C10H12N5O13P3 ⇌ pi c Phosphate + adp c ADP C10H12N5O10P2 + h c H+ + gar c N1-(5-Phospho-D-ribosyl)glycinamide  (cytosol)
   Genes: WP_011225269

232. 10fthf c+gar c⇌fgam c+h c+thf c (GARFT__cytop), EC 2.1.2.2
   gar c N1-(5-Phospho-D-ribosyl)glycinamide + 10fthf c 10-Formyltetrahydrofolate ⇌ h c H+ + thf c 5,6,7,8-Tetrahydrofolate + fgam c N2-Formyl-N1-(5-phospho-D-ribosyl)glycinamide  (cytosol)
   Genes: WP_011225263

233. h c+hdeACP c+malACP c→3ocvac11eACP c+ACP c+co2 c (3OAS181__cytop), EC 2.3.1.179
   hdeACP c Cis-hexadec-9-enoyl-[acyl-carrier protein] (n-C16:1) + h c H+ + malACP c Malonyl-[acyl-carrier protein] → co2 c CO2 CO2 + ACP c Acyl carrier protein + 3ocvac11eACP c 3-oxo-cis-vacc-11-enoyl-[acyl-carrier protein]  (cytosol)
   Genes: WP_002949773 or WP_011680782

234. 3ocvac11eACP c+h c+nadph c→3hcvac11eACP c+nadp c (3OAR181__cytop), EC 1.1.1.100
   h c H+ + nadph c Nicotinamide adenine dinucleotide phosphate - reduced + 3ocvac11eACP c 3-oxo-cis-vacc-11-enoyl-[acyl-carrier protein] → 3hcvac11eACP c (R)-3-hydroxy-cis-vacc-11-enoyl-[acyl-carrier protein] + nadp c Nicotinamide adenine dinucleotide phosphate  (cytosol)
   Genes: WP_014621399 or WP_002949780

235. 3hcvac11eACP c→h2o c+t3c11vaceACP c (3HAD181__cytop), EC 4.2.1.61
   3hcvac11eACP c (R)-3-hydroxy-cis-vacc-11-enoyl-[acyl-carrier protein] → t3c11vaceACP c Trans-3-cis-11-vacceoyl-[acyl-carrier protein] + h2o c H2O H2O  (cytosol)
   Genes: WP_002885470

236. csn c+h c+h2o c→nh4 c+ura c (CSND__cytop), EC 3.5.4.1
   h c H+ + csn c Cytosine + h2o c H2O H2O → ura c Uracil + nh4 c Ammonium  (cytosol)
   Genes: WP_014608735

237. r5p c+ura c→h2o c+psd5p c (YUMPS_copy1__cytop)
   r5p c Alpha-D-Ribose 5-phosphate + ura c Uracil → psd5p c Pseudouridine 5 phosphate C9H11N2O9P + h2o c H2O H2O  (cytosol)
   Genes: WP_014621836 or WP_024704178 or WP_014608092 or WP_014621572 or WP_014607869 or WP_014607922 or WP_014621261 or WP_014621807

238. r5p c+ura c⇌h2o c+psd5p c (YUMPS_copy2__cytop)
   r5p c Alpha-D-Ribose 5-phosphate + ura c Uracil ⇌ psd5p c Pseudouridine 5 phosphate C9H11N2O9P + h2o c H2O H2O  (cytosol)
   Genes: WP_014621836 or WP_024704178 or WP_014608092 or WP_014621572 or WP_014607869 or WP_014607922 or WP_014621261 or WP_014621807

239. prpp c+ura c→ppi c+ump c (UPPRT__cytop), EC 2.4.2.9
   ura c Uracil + prpp c 5-Phospho-alpha-D-ribose 1-diphosphate → ppi c Diphosphate + ump c UMP C9H11N2O9P  (cytosol)
   Genes: WP_002946740 or WP_002944491

240. atp c+ump c⇌adp c+udp c (UMPK__cytop), EC 2.7.4.22, 2.7.4.14, 2.7.4.4
   atp c ATP C10H12N5O13P3 + ump c UMP C9H11N2O9P ⇌ adp c ADP C10H12N5O10P2 + udp c UDP C9H11N2O12P2  (cytosol)
   Genes: WP_002949867

241. atp c+udp c⇌adp c+utp c (NDPK2__cytop), EC 2.7.4.6
   udp c UDP C9H11N2O12P2 + atp c ATP C10H12N5O13P3 ⇌ utp c UTP C9H11N2O15P3 + adp c ADP C10H12N5O10P2  (cytosol)
   Genes: WP_002947909

242. atp c+gln L c+h2o c+utp c→adp c+ctp c+glu L c+2.0h c+pi c (CTPS2__cytop), EC 6.3.4.2
   utp c UTP C9H11N2O15P3 + atp c ATP C10H12N5O13P3 + h2o c H2O H2O + gln L c L-Glutamine → pi c Phosphate + adp c ADP C10H12N5O10P2 + 2 h c H+ + glu L c L-Glutamate + ctp c CTP C9H12N3O14P3  (cytosol)
   Genes: WP_002949230

243. atp c+glu L c→adp c+glu5p c (GLU5K__cytop), EC 2.7.2.11
   glu L c L-Glutamate + atp c ATP C10H12N5O13P3 → adp c ADP C10H12N5O10P2 + glu5p c L-Glutamate 5-phosphate  (cytosol)
   Genes: WP_014621941

244. glu5p c+h c+nadph c→glu5sa c+nadp c+pi c (G5SD__cytop), EC 1.2.1.41
   glu5p c L-Glutamate 5-phosphate + h c H+ + nadph c Nicotinamide adenine dinucleotide phosphate - reduced → pi c Phosphate + nadp c Nicotinamide adenine dinucleotide phosphate + glu5sa c L-Glutamate 5-semialdehyde  (cytosol)
   Genes: WP_014621940

245. gsn c+pi c⇌gua c+r1p c (PUNP3__cytop), EC 2.4.2.1, 2.4.2.15
   pi c Phosphate + gsn c Guanosine ⇌ gua c Guanine + r1p c Alpha-D-Ribose 1-phosphate  (cytosol)
   Genes: WP_014621642

246. gua c+prpp c→gmp c+ppi c (GUAPRT__cytop), EC 2.4.2.7, 2.4.2.8, 2.4.2.22
   gua c Guanine + prpp c 5-Phospho-alpha-D-ribose 1-diphosphate → gmp c GMP C10H12N5O8P + ppi c Diphosphate  (cytosol)
   Genes: WP_002948598

247. atp c+gmp c⇌adp c+gdp c (GK1__cytop), EC 2.7.4.8
   gmp c GMP C10H12N5O8P + atp c ATP C10H12N5O13P3 ⇌ adp c ADP C10H12N5O10P2 + gdp c GDP C10H12N5O11P2  (cytosol)
   Genes: WP_014608537

248. r1p c⇌r5p c (PPM__cytop), EC 5.4.2.7, 5.4.2.2
   r1p c Alpha-D-Ribose 1-phosphate ⇌ r5p c Alpha-D-Ribose 5-phosphate  (cytosol)
   Genes: WP_011226155 or WP_014727445 or WP_011681046

249. atp c+r5p c⇌amp c+h c+prpp c (PRPPS__cytop), EC 2.7.6.1
   r5p c Alpha-D-Ribose 5-phosphate + atp c ATP C10H12N5O13P3 ⇌ amp c AMP C10H12N5O7P + h c H+ + prpp c 5-Phospho-alpha-D-ribose 1-diphosphate  (cytosol)
   Genes: WP_002948994 or WP_002951446

250. 5mta c+h c+h2o c→nh4 c+5mti c (MTAD__cytop)
   h c H+ + h2o c H2O H2O + 5mta c 5-Methylthioadenosine → nh4 c Ammonium + 5mti c 5-Methylthioinosine  (cytosol)
   Genes: WP_011225786

251. 2obut c+h c+pyr c→2ahbut c+co2 c (ACHBS__cytop), EC 2.2.1.6
   h c H+ + 2obut c 2-Oxobutanoate + pyr c Pyruvate → co2 c CO2 CO2 + 2ahbut c (S)-2-Aceto-2-hydroxybutanoate  (cytosol)
   Genes: (WP_014622011 and WP_002950643 and WP_011226635) or WP_014622011 or WP_002950643

252. 1pyr5c c+2.0h c+nadph c→nadp c+pro L c (P5CR__cytop), EC 1.5.1.2
   2 h c H+ + nadph c Nicotinamide adenine dinucleotide phosphate - reduced + 1pyr5c c 1-Pyrroline-5-carboxylate → pro L c L-Proline + nadp c Nicotinamide adenine dinucleotide phosphate  (cytosol)
   Genes: WP_011226616

253. atp c+pro L c+trnapro c→amp c+ppi c+protrna c (PROTRS__cytop), EC 6.1.1.15
   trnapro c TRNA(Pro) + pro L c L-Proline + atp c ATP C10H12N5O13P3 → amp c AMP C10H12N5O7P + protrna c L-Prolyl-tRNA(Pro) + ppi c Diphosphate  (cytosol)
   Genes: WP_023909361

254. h c+nadh c+pacald c⇌nad c+pea c (AALDH__cytop)
   h c H+ + nadh c Nicotinamide adenine dinucleotide - reduced + pacald c Phenylacetaldehyde ⇌ pea c Phenylethyl alcohol + nad c Nicotinamide adenine dinucleotide  (cytosol)
   Genes: WP_011681096

255. h2o c+imp c+nad c→h c+nadh c+xmp c (IMPD__cytop), EC 1.1.1.205
   imp c IMP C10H11N4O8P + nad c Nicotinamide adenine dinucleotide + h2o c H2O H2O → h c H+ + nadh c Nicotinamide adenine dinucleotide - reduced + xmp c Xanthosine 5'-phosphate  (cytosol)
   Genes: WP_011227627

256. dad 2 c+h c+h2o c→din c+nh4 c (DADA__cytop), EC 3.5.4.4
   h c H+ + dad 2 c Deoxyadenosine + h2o c H2O H2O → din c Deoxyinosine + nh4 c Ammonium  (cytosol)
   Genes: WP_011225786

257. nad c+udpgalur c⇌2.0h c+nadh c+udpglcur c (GLA__cytop)
   nad c Nicotinamide adenine dinucleotide + udpgalur c UDPgalacturonate ⇌ 2 h c H+ + nadh c Nicotinamide adenine dinucleotide - reduced + udpglcur c UDP-D-glucuronate  (cytosol)
   Genes: WP_014621668

258. dcaACP c+h c+malACP c→3oddecACP c+ACP c+co2 c (3OAS120__cytop), EC 2.3.1.86
   h c H+ + malACP c Malonyl-[acyl-carrier protein] + dcaACP c Decanoyl-ACP (n-C10:0ACP) → co2 c CO2 CO2 + ACP c Acyl carrier protein + 3oddecACP c 3-Oxododecanoyl-[acyl-carrier protein]  (cytosol)
   Genes: WP_002949773 or WP_011680782

259. atp c+fmn c+h c→fad c+ppi c (FMNAT__cytop), EC 2.7.7.2
   h c H+ + fmn c FMN C17H19N4O9P + atp c ATP C10H12N5O13P3 → fad c Flavin adenine dinucleotide oxidized + ppi c Diphosphate  (cytosol)
   Genes: WP_011681127

260. h2o c+nad c+bzal c⇌2.0h c+nadh c+bz c (BZDH__cytop), EC 1.2.1.29, 1.2.1.28
   nad c Nicotinamide adenine dinucleotide + bzal c Benzaldehyde + h2o c H2O H2O ⇌ 2 h c H+ + nadh c Nicotinamide adenine dinucleotide - reduced + bz c Benzoate  (cytosol)
   Genes: WP_002951091

261. h c+palmACP c+pi c→ACP c+hdcap c (ACPPAT160__cytop)
   pi c Phosphate + h c H+ + palmACP c Palmitoyl-ACP (n-C16:0ACP) → ACP c Acyl carrier protein + hdcap c Hexadecanoyl-phosphate (n-C16:0)  (cytosol)
   Genes: WP_011680588

262. glyc3p c+hdcap c→1hdecg3p c+h c+pi c (APG3PAT160__cytop)
   glyc3p c Glycerol 3-phosphate + hdcap c Hexadecanoyl-phosphate (n-C16:0) → pi c Phosphate + h c H+ + 1hdecg3p c 1-hexadecanoyl-sn-glycerol 3-phosphate  (cytosol)
   Genes: WP_002950167

263. h c+butacp c+malacp c→co2 c+3oxhacp c+acp c (MCMAT2__cytop)
   h c H+ + butacp c Butyryl acyl carrier protein + malacp_c_Malonyl acyl carrier protein → 3oxhacp c 3 Oxohexanoyl acyl carrier protein + co2 c CO2 CO2 + acp c Acyl carrier Protein  (cytosol)
   Genes: WP_011680782

264. h c+nadph c+3oxhacp c→nadp c+3hhacp c (HHYR2__cytop)
   3oxhacp c 3 Oxohexanoyl acyl carrier protein + h c H+ + nadph c Nicotinamide adenine dinucleotide phosphate - reduced → nadp c Nicotinamide adenine dinucleotide phosphate + 3hhacp c 3 Hydroxyhexanoyl acp  (cytosol)
   Genes: WP_002949780

265. 3hhacp c→h2o c+2theacp c (HHYHL2__cytop)
   3hhacp c 3 Hydroxyhexanoyl acp → 2theacp c Trans Hex 2 enoyl acp + h2o c H2O H2O  (cytosol)
   Genes: WP_002885470

266. h c+malACP c+tdeACP c→3ocpalm9eACP c+ACP c+co2 c (3OAS161__cytop), EC 2.3.1.41
   h c H+ + malACP c Malonyl-[acyl-carrier protein] + tdeACP c Cis-tetradec-7-enoyl-[acyl-carrier protein] (n-C14:1) → 3ocpalm9eACP c 3-oxo-cis-palm-9-eoyl-[acyl-carrier protein] + co2 c CO2 CO2 + ACP c Acyl carrier protein  (cytosol)
   Genes: WP_002949773 or WP_011680782

267. 3ocpalm9eACP c+h c+nadph c→3hcpalm9eACP c+nadp c (3OAR161__cytop), EC 1.1.1.100
   h c H+ + nadph c Nicotinamide adenine dinucleotide phosphate - reduced + 3ocpalm9eACP c 3-oxo-cis-palm-9-eoyl-[acyl-carrier protein] → 3hcpalm9eACP c (R)-3-hydroxy-cis-palm-9-eoyl-[acyl-carrier protein] + nadp c Nicotinamide adenine dinucleotide phosphate  (cytosol)
   Genes: WP_014621399 or WP_002949780